One subsystem of Pantoea.dispersa_27_model (LanCong07/maize), a genome-scale metabolic model of Pantoea dispersa: 4 reactions.
The model file names no subsystems; reactions are grouped by the subsystem or pathway that their identifiers have in BiGG, VMH, KEGG or MetaCyc, so a group may be only a fragment of its pathway.

- L-Arginine + ATP ⇌ ADP + L Arginine phosphate + H+ in the cytosol. ATPL arginine N phosphotransferase (EC 2.7.3.3), no gene assigned. Rhea 22940, 22941; KEGG R00554; MetaNetX MNXR95943.
- L-Glutamine + 5-[(5-phospho-1-deoxyribulos-1-ylamino)methylideneamino]-1-(5-phosphoribosyl)imidazole-4-carboxamide → 5-Amino-1-(5-Phospho-D-ribosyl)imidazole-4-carboxamide + D-erythro-1-(Imidazol-4-yl)glycerol 3-phosphate + L-Glutamate + H+ in the cytosol. Imidazole glycerol 3 phosphate synthase (EC 2.4.2.-, 4.1.3.-), no gene assigned. Rhea 24793, 24794; KEGG R04558; MetaNetX MNXR100811.
- L-Glutamate + 3-(Imidazol-4-yl)-2-oxopropyl phosphate ⇌ 2-Oxoglutarate + L-Histidinol phosphate in the cytosol. Histidinol phosphate transaminase (EC 2.6.1.9), no gene assigned. Rhea 23744, 23745; KEGG R03243; MetaNetX MNXR95852.
- H2O + 1-(5-Phosphoribosyl)-AMP → 1-(5-Phosphoribosyl)-5-[(5-phosphoribosylamino)methylideneamino]imidazole-4-carboxamide in the cytosol. Phosphoribosyl AMP cyclohydrolase (EC 3.5.4.19), no gene assigned. Rhea 20049, 20050; KEGG R04037; MetaNetX MNXR103154.

Subsystem: Amino acids and related molecules